One subsystem of 2702.327 (emmamglass/bacterialvaginosis_interactions), a genome-scale metabolic model of Gardnerella vaginalis: 9 reactions and 5 genes.
The model file names no subsystems; reactions are grouped by the subsystem or pathway that their identifiers have in BiGG, VMH, KEGG or MetaCyc, so a group may be only a fragment of its pathway.
Gene identifiers with a prefix, such as ful:C4N20_06915, appear to be sequence matches in KEGG and can belong to other species.

1. Gtp 8,9-Hydrolase, EC 3.5.4.16
   H2O + GTP -> Formamidopyrimidine nucleoside triphosphate + H+  (cytosol)
   Genes: ful:C4N20_06915

2. Formamidopyrimidine Nucleoside Triphosphate Amidohydrolase, EC 3.5.4.16
   H2O + Formamidopyrimidine nucleoside triphosphate <-> Formate + 2,5-Diaminopyrimidine nucleoside triphosphate + H+  (cytosol)
   Genes: ful:C4N20_06915

3. 2,5-Diaminopyrimidine Nucleoside Triphosphate Mutase, EC 3.5.4.16
   2,5-Diaminopyrimidine nucleoside triphosphate <-> 2,5-Diamino-6-(5'-triphosphoryl-3',4'-trihydroxy-2'-oxopentyl)- amino-4-oxopyrimidine  (cytosol)
   Genes: ful:C4N20_06915

4. 2-Amino-4-Hydroxy-6-(Erythro-1,2,3-Trihydroxypropyl) Dihydropteridine Triphosphate Hydrolase, EC 3.5.4.16
   2,5-Diamino-6-(5'-triphosphoryl-3',4'-trihydroxy-2'-oxopentyl)- amino-4-oxopyrimidine -> 7,8-Dihydroneopterin 3'-triphosphate + H2O  (cytosol)
   Genes: ful:C4N20_06915

5. Aminodeoxychorismate Synthase, EC 2.6.1.85
   L-Glutamine + Chorismate <-> ADC + L-Glutamate  (cytosol)
   Genes: rha:RHA1_ro06665 or hco:LOKO_02855

6. 7,8-dihydrofolate synthetase, EC 6.3.2.12, 6.3.2.17
   Dihydropteroate + ATP + L-Glutamate -> Dihydrofolate + ADP + Phosphate + H+  (cytosol)
   Genes: gvg:HMPREF0421_21186

7. 4-amino-4-deoxychorismate pyruvate-lyase, EC 4.1.3.38
   ADC -> Pyruvate + H+ + ABEE  (cytosol)

8. Dihydroneopterin Aldolase, EC 4.1.2.25
   Dihydroneopterin <-> Glycolaldehyde + 6-hydroxymethyl dihydropterin  (cytosol)
   Genes: gvg:HMPREF0421_20443

9. 2-amino-4-hydroxy-6-hydroxymethyldihydropteridine diphosphokinase, EC 2.7.6.3
   6-hydroxymethyl dihydropterin + ATP <-> 2-Amino-4-hydroxy-6-hydroxymethyl-7-8-dihydropteridinediphosphate + AMP + 2 H+  (cytosol)
   Genes: gvg:HMPREF0421_20443

Genes: gvg:HMPREF0421_21186, ful:C4N20_06915, rha:RHA1_ro06665, hco:LOKO_02855, gvg:HMPREF0421_20443

Subsystem: Folate biosynthesis